One subsystem of SRR22360824_bin.17 (ParkinsonLab/Chicken_microbiome), a genome-scale metabolic model of an organism or community that the file does not name: 5 reactions and 1 gene.

reaction | equation | compartment | EC | gene rule | PMID
O3-acetyl-L-serine:hydrogen-sulfide 2-amino-2-carboxyethyltransferase | H2S + O-Acetyl-L-serine => Acetate + L-Cysteine | cytosol | 2.5.1.47 | k141_96681_6739_5858 | -
O3-Acetyl-L-serine acetate-lyase (adding hydrogen sulfide) | O-Acetyl-L-serine + H2S2O3 <=> H+ + Acetate + S-sulfocysteine | cytosol | 2.5.1.47 | k141_96681_6739_5858 | -
cysteine synthase (Selenide) | O-Acetyl-L-serine + Selenide <=> H+ + Acetate + L-Selenocysteine | cytosol | 2.5.1.47 | k141_96681_6739_5858 | -
O3-Acetyl-L-serine acetate-lyase (adding hydrogen sulfide) | O-Acetyl-L-serine + Selenide => H+ + Acetate + Selenocysteine | cytosol | 2.5.1.47 | k141_96681_6739_5858 | -
O3-acetyl-L-serine:thiosulfate 2-amino-2-carboxyethyltransferase (reducing, L-cysteine-forming) | O-Acetyl-L-serine + H2S2O3 + trdrd => H+ + Acetate + L-Cysteine + Sulfite + trdox | cytosol | 2.5.1.47 | k141_96681_6739_5858 | -

Subsystem: L-cysteine biosynthesis I